streptorubin B biosynthesis in an organism or community that the file does not name
Subsystem of filtered-Reactions.tbl (DriesClose/Validation-PaRMMoSaHN), a genome-scale metabolic model of an organism or community that the file does not name. It holds 34 reactions and 5 genes.

- H+ + NADH + But-2-enoyl-[acyl-carrier protein] -> NAD + Butyryl-ACP in the cytosol. Butyryl-[acyl-carrier protein]:malonyl-CoA C-acyltransferase(decarboxylating, oxoacyl- and enoyl-reducing) (EC 1.3.1.9), encoded by BCPNCO_02550. KEGG R04429; MetaNetX MNXR108883.
- H+ + Butyryl-ACP + Malonyl-acyl-carrierprotein- -> CO2 + ACP + 3-Oxohexanoyl-[acp] in the cytosol. butyryl-[acyl-carrier protein]:malonyl-[acyl-carrier-protein] C-acyltransferase (decarboxylating) (EC 2.3.1.179, 2.3.1.41), encoded by BCPNCO_10345 or BCPNCO_18235 or BCPNCO_18260 or BCPNCO_19560. KEGG R04952; MetaNetX MNXR109245.
- Acetyl-CoA + ACP <-> CoA + Acetyl-ACP in the cytosol. acetyl-CoA:[acyl-carrier-protein] S-acetyltransferase (EC 2.3.1.180), encoded by BCPNCO_18260. KEGG R01624; MetaNetX MNXR95376.
- H+ + Malonyl-acyl-carrierprotein- + Acetyl-ACP -> CO2 + ACP + Acetoacetyl-ACP in the cytosol. Acyl-[acyl-carrier-protein]:malonyl-[acyl-carrier-protein] C-acyltransferase (decarboxylating) (EC 2.3.1.179, 2.3.1.41), encoded by BCPNCO_10345 or BCPNCO_18235 or BCPNCO_18260 or BCPNCO_19560. KEGG R04355; MetaNetX MNXR100912.
- H+ + NADH + (2E)-Tetradecenoyl-[acp] -> NAD + Myristoyl-ACP in the cytosol. Tetradecanoyl-[acyl-carrier protein]:malonyl-CoA C-acyltransferase(decarboxylating, oxoacyl- and enoyl-reducing) (EC 1.3.1.9), encoded by BCPNCO_02550. KEGG R04966; MetaNetX MNXR109255.
- H+ + Myristoyl-ACP + Malonyl-acyl-carrierprotein- -> CO2 + ACP + 3-oxohexadecanoyl-acp in the cytosol. Tetradecanoyl-[acyl-carrier protein]:malonyl-[acyl-carrier-protein] C-acyltransferase (decarboxylating) (EC 2.3.1.179, 2.3.1.41), encoded by BCPNCO_10345 or BCPNCO_18235 or BCPNCO_18260 or BCPNCO_19560. KEGG R04968; MetaNetX MNXR109257.
- H+ + NADH + (2E)-Dodecenoyl-[acp] -> NAD + Dodecanoyl-ACP in the cytosol. Dodecanoyl-[acyl-carrier protein]:malonyl-CoA C-acyltransferase(decarboxylating, oxoacyl- and enoyl-reducing) (EC 1.3.1.9), encoded by BCPNCO_02550. KEGG R04724; MetaNetX MNXR109080.
- H+ + Dodecanoyl-ACP + Malonyl-acyl-carrierprotein- -> CO2 + ACP + 3-oxotetradecanoyl-acp in the cytosol. dodecanoyl-[acyl-carrier-protein]:malonyl-[acyl-carrier-protein] C-acyltransferase (decarboxylating) (EC 2.3.1.179, 2.3.1.41), encoded by BCPNCO_10345 or BCPNCO_18235 or BCPNCO_18260 or BCPNCO_19560. KEGG R04726; MetaNetX MNXR109082.
- H+ + NADH + (2E)-Octenoyl-[acp] -> NAD + Octanoyl-ACP in the cytosol. Octanoyl-[acyl-carrier protein]:malonyl-CoA C-acyltransferase(decarboxylating, oxoacyl- and enoyl-reducing) (EC 1.3.1.9), encoded by BCPNCO_02550. KEGG R04958; MetaNetX MNXR109249.
- H+ + Octanoyl-ACP + Malonyl-acyl-carrierprotein- -> CO2 + 3-oxodecanoyl-acp + ACP in the cytosol. Octanoyl-[acyl-carrier protein]:malonyl-[acyl-carrier-protein] C-acyltransferase (decarboxylating) (EC 2.3.1.179, 2.3.1.41), encoded by BCPNCO_10345 or BCPNCO_18235 or BCPNCO_18260 or BCPNCO_19560. KEGG R04960; MetaNetX MNXR109251.
- H+ + NADH + (2E)-Hexenoyl-[acp] -> NAD + Hexanoyl-ACP in the cytosol. Hexanoyl-[acyl-carrier protein]:malonyl-CoA C-acyltransferase(decarboxylating, oxoacyl- and enoyl-reducing) (EC 1.3.1.9), encoded by BCPNCO_02550. KEGG R04955; MetaNetX MNXR109246.
- H+ + Hexanoyl-ACP + Malonyl-acyl-carrierprotein- -> CO2 + ACP + 3-oxooctanoyl-acp in the cytosol. hexanoyl-[acyl-carrier protein]:malonyl-[acyl-carrier-protein] C-acyltransferase (decarboxylating) (EC 2.3.1.179, 2.3.1.41), encoded by BCPNCO_10345 or BCPNCO_18235 or BCPNCO_18260 or BCPNCO_19560. KEGG R04957; MetaNetX MNXR109248.
- H+ + NADH + (2E)-Decenoyl-[acp] -> NAD + Decanoyl-ACP in the cytosol. Decanoyl-[acyl-carrier protein]:malonyl-CoA C-acyltransferase(decarboxylating, oxoacyl- and enoyl-reducing) (EC 1.3.1.9), encoded by BCPNCO_02550. KEGG R04961; MetaNetX MNXR109252.
- H+ + Decanoyl-ACP + Malonyl-acyl-carrierprotein- -> CO2 + ACP + 3-oxododecanoyl-acp in the cytosol. Decanoyl-[acyl-carrier protein]:malonyl-[acyl-carrier-protein] C-acyltransferase (decarboxylating) (EC 2.3.1.179, 2.3.1.41), encoded by BCPNCO_10345 or BCPNCO_18235 or BCPNCO_18260 or BCPNCO_19560. KEGG R04963; MetaNetX MNXR109254.
- H+ + NADH + (2E)-Hexadecenoyl-[acp] -> NAD + hexadecanoyl-acp in the cytosol. Hexadecanoyl-[acyl-carrier protein]:malonyl-CoA C-acyltransferase(decarboxylating, oxoacyl- and enoyl-reducing) (EC 1.3.1.9), encoded by BCPNCO_02550. KEGG R04969; MetaNetX MNXR109258.
- H+ + NADH + trans-2,3-Dehydroacyl-[acyl-carrier protein] -> NAD + Acyl-[acyl-carrier protein] in the cytosol. acyl-[acyl-carrier-protein]:NAD+ oxidoreductase (EC 1.3.1.9), encoded by BCPNCO_02550. KEGG R01403; MetaNetX MNXR106970.
- H+ + NADH + (2E)-Octadecenoyl-[acp] -> NAD + Stearoyl-[acyl-carrier protein] in the cytosol. rxn07579 (EC 1.3.1.9), encoded by BCPNCO_02550. KEGG R07765; MetaNetX MNXR111353.
- H+ + Malonyl-acyl-carrierprotein- + cis-dec-3-enoyl-[acyl-carrier protein] -> CO2 + ACP + 3-oxo-cis-dodec-5-enoyl-[acyl-carrier protein] in the cytosol. 3-oxoacyl-[acyl-carrier-protein] synthase (n-C12:1) (EC 2.3.1.179, 2.3.1.41), encoded by BCPNCO_10345 or BCPNCO_18235 or BCPNCO_19560.
- H+ + NADH + trans-3-cis-5-dodecenoyl-[acyl-carrier protein] <-> NAD + cis-dodec-5-enoyl-[acyl-carrier protein] in the cytosol. enoyl-[acyl-carrier-protein] reductase (NADH) (n-C12:1) (EC 1.3.1.9), encoded by BCPNCO_02550.
- H+ + Malonyl-acyl-carrierprotein- + cis-dodec-5-enoyl-[acyl-carrier protein] -> CO2 + ACP + 3-oxo-cis-myristol-7-eoyl-[acyl-carrier protein] in the cytosol. 3-oxoacyl-[acyl-carrier-protein] synthase (n-C14:1) (EC 2.3.1.179, 2.3.1.41), encoded by BCPNCO_10345 or BCPNCO_18235 or BCPNCO_19560.
- H+ + NADH + trans-3-cis-7-myristoleoyl-[acyl-carrier protein] <-> NAD + Tetradecenoyl-ACP in the cytosol. enoyl-[acyl-carrier-protein] reductase (NADH) (n-C14:1) (EC 1.3.1.9), encoded by BCPNCO_02550.
- H+ + Malonyl-acyl-carrierprotein- + Tetradecenoyl-ACP -> CO2 + ACP + 3-oxo-cis-palm-9-eoyl-[acyl-carrier protein] in the cytosol. 3-oxoacyl-[acyl-carrier-protein] synthase (n-C16:1) (EC 2.3.1.179, 2.3.1.41), encoded by BCPNCO_10345 or BCPNCO_18235 or BCPNCO_19560.
- H+ + NADH + (2E)-Hexadecenoyl-[acp] -> NAD + Palmitoyl-ACP in the cytosol. trans hexadecenoyl-[acp] reductase (EC 1.3.1.9), encoded by BCPNCO_02550.
- H+ + Malonyl-acyl-carrierprotein- + Palmitoyl-ACP -> CO2 + ACP + 3-Oxooctadecanoyl-[acyl-carrier protein] in the cytosol. 3-oxoacyl-[acyl-carrier-protein] synthase (n-C18:0) (EC 2.3.1.179, 2.3.1.41), encoded by BCPNCO_10345 or BCPNCO_18235 or BCPNCO_19560.
- H+ + NADH + trans-3-cis-9-palmitoleoyl-[acyl-carrier protein] <-> NAD + Hexadecenoyl-ACP in the cytosol. enoyl-[acyl-carrier-protein] reductase (NADH) (n-C16:1) (EC 1.3.1.9), encoded by BCPNCO_02550.
- H+ + Malonyl-acyl-carrierprotein- + Hexadecenoyl-ACP -> CO2 + ACP + 3-oxo-cis-vacc-11-enoyl-[acyl-carrier protein] in the cytosol. 3-oxoacyl-[acyl-carrier-protein] synthase (n-C18:1) (EC 2.3.1.179, 2.3.1.41), encoded by BCPNCO_10345 or BCPNCO_18235 or BCPNCO_19560.
- H+ + NADH + trans-3-cis-11-vacceoyl-[acyl-carrier protein] <-> NAD + Octadecenoyl-ACP in the cytosol. enoyl-[acyl-carrier-protein] reductase (NADH) (n-C18:1) (EC 1.3.1.9), encoded by BCPNCO_02550.
- H+ + Acetyl-CoA + Malonyl-acyl-carrierprotein- -> CO2 + CoA + Acetoacetyl-ACP in the cytosol. beta-ketoacyl-ACP synthase (2) (EC 2.3.1.180), encoded by BCPNCO_18260. KEGG R10707; MetaNetX MNXR100913.
- 12 H+ + 8 NADPH + 4 Malonyl-acyl-carrierprotein- + Iso-C6:0 ACP -> 4 H2O + 4 CO2 + 8 NADP + 4 ACP + Iso-C14:0 ACP in the cytosol. b-ketoacyl synthetase (Iso-C14:0) (EC 2.3.1.179, 2.3.1.41), encoded by BCPNCO_10345 or BCPNCO_18235 or BCPNCO_19560.
- 12 H+ + 8 NADPH + 4 Malonyl-acyl-carrierprotein- + Iso-C7:0 ACP -> 4 H2O + 4 CO2 + 8 NADP + 4 ACP + iso-C15:0 ACP in the cytosol. b-ketoacyl synthetase (Iso-C15:0) (EC 2.3.1.179, 2.3.1.41), encoded by BCPNCO_10345 or BCPNCO_18235 or BCPNCO_19560.
- 15 H+ + 10 NADPH + 5 Malonyl-acyl-carrierprotein- + Fatty Acid (n-C5:0 ACP) -> 5 H2O + 5 CO2 + 10 NADP + 5 ACP + pentadecanoyl-ACP (n-C15:0ACP) in the cytosol. b-ketoacyl synthetase (C15:0) (EC 2.3.1.179, 2.3.1.41), encoded by BCPNCO_10345 or BCPNCO_18235 or BCPNCO_19560.
- 15 H+ + 10 NADPH + 5 Malonyl-acyl-carrierprotein- + Iso-C6:0 ACP -> 5 H2O + 5 CO2 + 10 NADP + 5 ACP + Iso-C16:0 ACP in the cytosol. b-ketoacyl synthetase (Iso-C16:0) (EC 2.3.1.179, 2.3.1.41), encoded by BCPNCO_10345 or BCPNCO_18235 or BCPNCO_19560.
- 18 H+ + 12 NADPH + 6 Malonyl-acyl-carrierprotein- + Fatty Acid (n-C5:0 ACP) -> 6 H2O + 6 CO2 + 12 NADP + 6 ACP + heptadecanoyl-ACP (n-C17:0ACP) in the cytosol. b-ketoacyl synthetase (C17:0) (EC 2.3.1.179, 2.3.1.41), encoded by BCPNCO_10345 or BCPNCO_18235 or BCPNCO_19560.
- H+ + Malonyl-acyl-carrierprotein- -> CO2 + Acetyl-ACP in the cytosol. MALONYL-ACPDECARBOX-RXN (EC 2.3.1.179, 2.3.1.41), encoded by BCPNCO_10345 or BCPNCO_18235 or BCPNCO_19560.

Genes: BCPNCO_02550, BCPNCO_10345, BCPNCO_18235, BCPNCO_18260, BCPNCO_19560